Nucleotides in an organism or community that the file does not name
Subsystem of P2_G7 (Mvgnu/glyclact), a genome-scale metabolic model of an organism or community that the file does not name. It holds 4 reactions and 1 gene.
The model file names no subsystems; reactions are grouped by the subsystem or pathway that their identifiers have in BiGG, VMH, KEGG or MetaCyc, so a group may be only a fragment of its pathway.

1. ADPglucose diphosphatase, EC 3.6.1.13, 3.6.1.21, 3.6.1.9
   ADPglucose + H2O -> AMP + D-Glucose 1-phosphate + 2 H+  (cytosol)

2. Adenylate kinase
   CMP + CTP <-> 2 CDP  (cytosol)
   Genes: DPBBEEMP_02099

3. Adenylate kinase
   CTP + DCMP <-> CDP + DCDP  (cytosol)
   Genes: DPBBEEMP_02099

4. Nucleoside-diphosphate kinase (ATP dIDP), EC 2.7.4.6
   ATP + DIDP; 2'-deoxyinosine-5'-diphosphate(3-) <-> ADP + DITP(4-)  (cytosol)